Pathway: O-Antigen nucleotide sugar biosynthesis - Methanobacterium sp. MB1
KEGG pathway meth00541
Organism: Methanobacterium sp. MB1 (Prokaryotes > Archaea > Methanobacteriota > Methanobacterium)
Projected from a reference pathway through KEGG orthologs, so not all of it need apply to this organism.
Class: Metabolism > Glycan biosynthesis and metabolism

dTDP-L-Rha biosynthesis, Glc-1P => dTDP-L-Rha (module M00793, complete in this genome)
1. D-Glucose 1-phosphate => dTDP-glucose. dTTP + D-Glucose 1-phosphate <=> Diphosphate + dTDP-glucose (R02328, EC 2.7.7.24). Catalysed by glucose-1-phosphate thymidylyltransferase: rmlA (MBMB1_0840); UDP-N-acetylglucosamine diphosphorylase / glucose-1-phosphate thymidylyltransferase / UDP-N-acetylgalactosamine diphosphorylase / glucosamine-1-phosphate N-acetyltransferase / galactosamine-1-phosphate N-acetyltransferase: glmU (MBMB1_0406).
2. dTDP-glucose => dTDP-4-oxo-6-deoxy-D-glucose. dTDP-glucose <=> dTDP-4-oxo-6-deoxy-D-glucose + H2O (R06513, EC 4.2.1.46). Catalysed by dTDP-glucose 4,6-dehydratase: acbB (MBMB1_0305).
3. dTDP-4-oxo-6-deoxy-D-glucose <=> dTDP-4-dehydro-beta-L-rhamnose (R06514, EC 5.1.3.13). Catalysed by dTDP-4-dehydrorhamnose 3,5-epimerase: MBMB1_0304.
4. dTDP-4-dehydro-beta-L-rhamnose => dTDP-L-rhamnose. dTDP-L-rhamnose + NADP+ <=> dTDP-4-dehydro-beta-L-rhamnose + NADPH + H+ (R02777, EC 1.1.1.133). Catalysed by dTDP-4-dehydrorhamnose reductase: spsK (MBMB1_0945).

UDP-ManNAcA biosynthesis, UDP-GlcNAc => UDP-ManNAcA (module M01014, complete in this genome)
1. UDP-N-acetyl-alpha-D-glucosamine <=> UDP-N-acetyl-D-mannosamine (R00420, EC 5.1.3.14). Catalysed by UDP-N-acetylglucosamine 2-epimerase (non-hydrolysing): wecB (MBMB1_0688).
2. UDP-N-acetyl-D-mannosamine => UDP-N-acetyl-D-mannosaminouronate. UDP-N-acetyl-D-mannosamine + 2 NAD+ + H2O <=> UDP-N-acetyl-D-mannosaminouronate + 2 NADH + 2 H+ (R03317, EC 1.1.1.336). Catalysed by UDP-N-acetyl-D-mannosaminuronic acid dehydrogenase: wecC (MBMB1_0689).

UDP-GalNAcA biosynthesis, UDP-GlcNAc => UDP-GalNAcA (module M01036, partly present)
1. UDP-N-acetyl-alpha-D-glucosamine => UDP-N-acetyl-2-amino-2-deoxy-D-glucuronate. Reaction R00421. No gene is listed for this step.
2. UDP-N-acetyl-2-amino-2-deoxy-D-glucuronate <=> UDP-N-acetyl-D-galactosaminuronic acid (R08706, EC 5.1.3.45). Catalysed by UDP-N-acetylglucosamine/UDP-N-acetyl-alpha-D-glucosaminouronate 4-epimerase: MBMB1_1104.
3. From the substrate of step 1: UDP-N-acetyl-alpha-D-glucosamine <=> UDP-N-acetyl-D-galactosamine (R00418, EC 5.1.3.7). Catalysed by UDP-N-acetylglucosamine/UDP-N-acetyl-alpha-D-glucosaminouronate 4-epimerase: MBMB1_1104.
4. UDP-N-acetyl-D-galactosamine => UDP-N-acetyl-D-galactosaminuronic acid. Reaction R06894. No gene is listed for this step.

Further reactions
  UDP-glucose => UDP-glucuronate. UDP-glucose + H2O + 2 NAD+ <=> UDP-glucuronate + 2 NADH + 2 H+ (R00286, EC 1.1.1.22). Catalysed by UDPglucose 6-dehydrogenase: udg (MBMB1_1455).
  D-Glucose 1-phosphate <=> UDP-glucose. UTP + D-Glucose 1-phosphate <=> Diphosphate + UDP-glucose (R00289, EC 2.7.7.9). Catalysed by UTP--glucose-1-phosphate uridylyltransferase: yngB (MBMB1_0303).
  N-Acetyl-alpha-D-glucosamine 1-phosphate => UDP-N-acetyl-alpha-D-glucosamine. UTP + N-Acetyl-alpha-D-glucosamine 1-phosphate <=> Diphosphate + UDP-N-acetyl-alpha-D-glucosamine (R00416, EC 2.7.7.23). Catalysed by UDP-N-acetylglucosamine diphosphorylase / glucose-1-phosphate thymidylyltransferase / UDP-N-acetylgalactosamine diphosphorylase / glucosamine-1-phosphate N-acetyltransferase / galactosamine-1-phosphate N-acetyltransferase: glmU.

Modules complete in this genome
  dTDP-L-Rha biosynthesis, Glc-1P => dTDP-L-Rha (M00793)
  UDP-ManNAcA biosynthesis, UDP-GlcNAc => UDP-ManNAcA (M01014)
